Reactions with no subsystem in Marinomonas mediterranea (strain ATCC 700492 / JCM 21426 / NBRC 103028 / MMB-1) (part 1 of 6)
Subsystem of Path2Models BMID000000140467, a genome-scale metabolic model of Marinomonas mediterranea (strain ATCC 700492 / JCM 21426 / NBRC 103028 / MMB-1). It holds 849 reactions and 602 genes.

1. Cystathionine L-homocysteine-lyase (deaminating), EC 4.4.1.8
   H2O + cystathionine <=> homocysteine zwitterion + NH4(+) + pyruvate  (intracellular)
   Genes: Marme_3314

2. MNXR2930_i, EC 2.1.1.10
   H(+) + 2 L-methionine zwitterion <=> S-methyl-L-methionine zwitterion + homocysteine zwitterion  (intracellular)
   Genes: MetaCyc_GCPW_2144_MONOMER

3. MNXR21397_i, EC 6.3.1.-
   H(+) + diphosphate(3-) + N-acetylmuramoyl-L-alanyl-D-isoglutaminyl-N-(β-D-asparaginyl)-L-lysyl-D-alanyl-D-alanine-diphosphoundecaprenyl-N-acetylglucosamine + AMP <=> N-acetylmuramoyl-L-alanyl-D-isoglutaminyl-N-(β-D-asparatyl)-L-lysyl-D-alanyl-D-alanine-diphosphoundecaprenyl-N-acetylglucosamine + NH4(+) + ATP  (intracellular)
   Genes: MetaCyc_GCPW_1286_MONOMER

4. R07641, EC 6.3.4.16, 6.3.5.5
   2 H(+) + carbamoyl phosphate(2-) + 2 ADP + phosphate <=> NH4(+) + 2 ATP + bicarbonate  (intracellular)
   Genes: MetaCyc_GCPW_3735_MONOMER

5. biotin-carboxyl-carrier-protein:carbon-dioxide ligase (ADP-forming), EC 6.3.4.14
   ATP + bicarbonate + Holo-[carboxylase] <=> Carboxybiotin-carboxyl-carrier protein + ADP + phosphate  (intracellular)
   Genes: Marme_3088 or Marme_1160 or Marme_2075 or Marme_3087

6. Acetyl-CoA:carbon-dioxide ligase (ADP-forming), EC 6.4.1.2
   acetyl-CoA(4-) + Carboxybiotin-carboxyl-carrier protein <=> malonyl-CoA(5-) + Holo-[carboxylase]  (intracellular)
   Genes: Marme_1160 or Marme_2075 or Marme_3087 or Marme_3088

7. MNXR20175_i, EC 6.3.4.14
   H(+) + a carboxylated-biotinylated [BCCP dimer] + ADP + phosphate <=> ATP + bicarbonate + a biotinylated [BCCP dimer]  (intracellular)

8. MNXR62030_i, EC 6.4.1.4
   H(+) + ADP + phosphate + 3-methylglutaconyl-CoA <=> ATP + bicarbonate + 3-methylcrotonyl-CoA  (intracellular)
   Genes: MetaCyc_GCPW_2263_MONOMER or MetaCyc_GCPW_2265_MONOMER

9. MNXR61852_i, EC 6.4.1.2
   H(+) + ADP + phosphate + malonyl-CoA <=> acetyl-CoA(4-) + ATP + bicarbonate  (intracellular)
   Genes: MetaCyc_GCPW_3169_MONOMER or MetaCyc_GCPW_1191_MONOMER or MetaCyc_GCPW_2128_MONOMER or MetaCyc_GCPW_3170_MONOMER

10. MNXR61460_i, EC 1.2.1.27
   H(+) + NADH(2-) + bicarbonate + propanoyl-CoA <=> CoA + H2O + 2-methyl-3-oxopropanoate + NAD(+)  (intracellular)
   Genes: MetaCyc_GCPW_2410_MONOMER or MetaCyc_GCPW_3528_MONOMER

11. 2-Propyn-1-al:NAD+ oxidoreductase, EC 1.2.1.3
   H2O + prop-2-ynal + NAD(+) <=> 2 H(+) + NADH(2-) + propynoate  (intracellular)
   Genes: Marme_1320

12. pyruvate:NAD+ 2-oxidoreductase (CoA-acetylating), EC 1.2.1.-, 1.2.1.51, 1.2.4.1, 1.8.1.4, 2.3.1.12
   CoA + pyruvate + NAD(+) <=> NADH(2-) + CO(2) + acetyl-CoA(4-)  (intracellular)
   Genes: Marme_0067 or Marme_1515 or Marme_2041 or Marme_2042 or MetaCyc_GCPW_67_MONOMER

13. MNXR21359_i
   acetyl-CoA(4-) + benzaldehyde <=> 3-hydroxy-3-phenylpropionyl-CoA  (intracellular)

14. MNXR22491_i
   H2O + (E)-cinnamoyl-CoA(4-) <=> 3-hydroxy-3-phenylpropionyl-CoA  (intracellular)

15. MNXR20687_i
   acetoacetate + L-3-aminobutanoyl-CoA(3-) <=> acetyl-CoA(4-) + (5S)-5-amino-3-oxohexanoic acid zwitterion  (intracellular)

16. MNXR62627_i, EC 2.3.1.16
   CoA + 3-oxohexanoyl-CoA <=> acetyl-CoA(4-) + butanoyl-CoA  (intracellular)
   Genes: MetaCyc_GCPW_2973_MONOMER

17. acetyl-CoA:phosphinothricin N-acetyltransferase, EC 2.3.1.183
   H(+) + CoA + N-acetylphosphinatothricinate(2-) <=> acetyl-CoA(4-) + phosphinothricin(1-)  (intracellular)
   Genes: MetaCyc_GCPW_1296_MONOMER

18. MNXR22325_i, EC 2.3.1.16
   CoA + 3,22-dioxochol-4-en-24-oyl-CoA <=> acetyl-CoA(4-) + 3-oxo-23,24-bisnorchol-4-en-22-oyl-CoA  (intracellular)
   Genes: MetaCyc_GCPW_2973_MONOMER

19. MNXR61995_i, EC 2.3.1.16
   CoA + 3-oxo-fatty acyl-CoA(4-) <=> acetyl-CoA(4-) + a 2,3,4-saturated fatty acyl CoA  (intracellular)
   Genes: MetaCyc_GCPW_2973_MONOMER

20. MNXR61857_i, EC 1.3.8.-
   an oxidized electron-transfer flavoprotein + a 2,3,4-saturated fatty acyl CoA <=> a reduced electron-transfer flavoprotein + a trans-2-enoyl-CoA  (intracellular)

21. MNXR61470_i, EC 1.5.5.1
   a reduced electron-transfer flavoprotein + L-glutamine residue <=> an ubiquinol + an oxidized electron-transfer flavoprotein  (intracellular)
   Genes: MetaCyc_GCPW_2336_MONOMER

22. MNXR62045_i, EC 1.6.5.3
   5 H(+) + NADH(2-) + L-glutamine residue <=> 4 H(+) + an ubiquinol + NAD(+)  (intracellular)
   Genes: MetaCyc_GCPW_558_MONOMER or MetaCyc_GCPW_2653_MONOMER or MetaCyc_GCPW_2654_MONOMER

23. MNXR63948_i, EC 1.3.5.2, 1.3.99.11
   (S)-dihydroorotate + L-glutamine residue <=> an ubiquinol + orotate  (intracellular)
   Genes: MetaCyc_GCPW_2628_MONOMER

24. MNXR61961_i, EC 1.1.5.2
   beta-D-glucose + L-glutamine residue <=> an ubiquinol + D-glucono-1,5-lactone  (intracellular)

25. MNXR63900_i, EC 1.1.5.3
   L-glutamine residue + sn-glycerol 3-phosphate(2-) <=> an ubiquinol + glycerone phosphate  (intracellular)
   Genes: MetaCyc_GCPW_2300_MONOMER or MetaCyc_GCPW_2736_MONOMER or MetaCyc_GCPW_2740_MONOMER or MetaCyc_GCPW_2741_MONOMER or MetaCyc_GCPW_2742_MONOMER or MetaCyc_GCPW_2743_MONOMER

26. MNXR64189_i, EC 1.3.5.1
   succinate(2-) + L-glutamine residue <=> an ubiquinol + fumarate(2-)  (intracellular)
   Genes: MetaCyc_GCPW_214_MONOMER or MetaCyc_GCPW_1543_MONOMER

27. MNXR21696_i, EC 2.1.1.64
   H(+) + an ubiquinol + S-adenosyl-L-homocysteine <=> S-adenosyl-L-methionine + a demethylated ubiquinol  (intracellular)
   Genes: MetaCyc_GCPW_1494_MONOMER

28. MNXR57578_i, EC 4.1.99.19
   2 H(+) + 2-iminoacetate + 5'-deoxyadenosine + L-methionine zwitterion + 4-methylphenol + an oxidized electron acceptor <=> S-adenosyl-L-methionine + AH2 + L-tyrosine zwitterion  (intracellular)
   Genes: MetaCyc_GCPW_1957_MONOMER

29. succinate:acceptor oxidoreductase, EC 1.3.99.1
   AH2 + fumarate(2-) <=> succinate(2-) + an oxidized electron acceptor  (intracellular)
   Genes: Marme_0214 or Marme_1510 or Marme_1511 or Marme_1512 or MetaCyc_GCPW_2279_MONOMER or MetaCyc_GCPW_2456_MONOMER or MetaCyc_GCPW_4192_MONOMER or MetaCyc_GCPW_1544_MONOMER

30. formate:acceptor oxidoreductase, EC 1.1.99.33
   H(+) + formate + an oxidized electron acceptor <=> CO(2) + AH2  (intracellular)
   Genes: MetaCyc_GCPW_2664_MONOMER

31. MNXR62000_i
   pyruvate + AH2 <=> (S)-lactate + an oxidized electron acceptor  (intracellular)
   Genes: MetaCyc_GCPW_1759_MONOMER

32. NADH:acceptor oxidoreductase, EC 1.6.99.3, 1.6.99.5
   H(+) + NADH(2-) + an oxidized electron acceptor <=> AH2 + NAD(+)  (intracellular)
   Genes: MetaCyc_GCPW_2334_MONOMER or MetaCyc_GCPW_3859_MONOMER or MetaCyc_GCPW_557_MONOMER or MetaCyc_GCPW_559_MONOMER

33. MNXR62680_i, EC 1.3.99.-
   AH2 + (2E)-3-[(3aS,4S,5R,7aS)-5-hydroxy-7a-methyl-1-oxo-octahydro-1H-inden-4-yl]prop-2-enoyl-CoA <=> 5-hydroxy-3-[(3aS,4S,5R,7aS)-7a-methyl-1,5-dioxo-octahydro-1H-inden-4-yl]propanoyl-CoA + an oxidized electron acceptor  (intracellular)

34. MNXR22342_i, EC 1.1.1.145
   H(+) + NADPH + 3-[(3aS,4S,7aS)-7a-methyl-1,5-dioxo-octahydro-1H-inden-4-yl]propanoyl-CoA <=> 5-hydroxy-3-[(3aS,4S,5R,7aS)-7a-methyl-1,5-dioxo-octahydro-1H-inden-4-yl]propanoyl-CoA + NADP(+)  (intracellular)

35. MNXR22990_i, EC 1.3.1.34
   H(+) + NADPH + a trans-2,trans-4-dienoyl-CoA <=> a trans-2-enoyl-CoA + NADP(+)  (intracellular)
   Genes: MetaCyc_GCPW_1238_MONOMER or MetaCyc_GCPW_1746_MONOMER

36. MNXR20332_i, EC 5.3.3.8
   a cis-3-enoyl-CoA <=> a trans-2-enoyl-CoA  (intracellular)
   Genes: MetaCyc_GCPW_2974_MONOMER

37. MNXR24817_i, EC 1.3.1.44
   H(+) + NADH(2-) + a trans-2-enoyl-CoA <=> acyl-CoA + NAD(+)  (intracellular)
   Genes: MetaCyc_GCPW_1491_MONOMER

38. MNXR22988_i, EC 6.2.1.3
   diphosphate(3-) + AMP + acyl-CoA <=> CoA + ATP + oleate  (intracellular)
   Genes: MetaCyc_GCPW_2257_MONOMER or MetaCyc_GCPW_2667_MONOMER or MetaCyc_GCPW_2980_MONOMER

39. MNXR2010_i, EC 6.2.1.3
   diphosphate(3-) + AMP + oleoyl-CoA(4-) <=> CoA + ATP + oleate  (intracellular)
   Genes: MetaCyc_GCPW_2257_MONOMER or MetaCyc_GCPW_2667_MONOMER or MetaCyc_GCPW_2980_MONOMER

40. MNXR22237_i, EC 3.1.1.1
   H2O + an all-trans-retinyl ester <=> oleate + all-trans-retinol  (intracellular)
   Genes: MetaCyc_GCPW_220_MONOMER or MetaCyc_GCPW_680_MONOMER or MetaCyc_GCPW_3336_MONOMER

41. 2-Oxoglutarate dehydrogenase complex, EC 1.2.1.52, 1.2.4.2, 1.8.1.4, 2.3.1.61
   CoA + 2-oxoglutarate + NAD(+) <=> NADH(2-) + CO(2) + succinyl-CoA(5-)  (intracellular)
   Genes: Marme_0067 or Marme_1513 or Marme_1514 or Marme_1515

42. 2-oxoglutarate:[dihydrolipoyllysine-residue succinyltransferase]-lipoyllysine 2-oxidoreductase (decarboxylating, acceptor-succinylating), EC 1.2.4.2
   2 H(+) + 2-oxoglutarate + Enzyme N6-(lipoyl)lysine <=> CO(2) + [Dihydrolipoyllysine-residue succinyltransferase] S-succinyldihydrolipoyllysine  (intracellular)
   Genes: Marme_0067 or Marme_1513 or Marme_1514 or Marme_1515

43. RXN-13158.c, EC 1.1.1.85
   NAD(+) + (2R,3S)-3-isopropylmalate(2-) <=> NADH(2-) + CO(2) + 4-methyl-2-oxopentanoate  (intracellular)
   Genes: Marme_2274 or MetaCyc_GCPW_2328_MONOMER

44. MNXR61998_i, EC 1.2.4.4
   H(+) + 4-methyl-2-oxopentanoate + an [apo BCAA dehydrogenase E2 protein] N6-lipoyl-L-lysine <=> a [apo BCAA dehydrogenase E2 protein] N6-S-[3-methylbutanoyl]dihydrolipoyl-L-lysine + CO(2)  (intracellular)

45. MNXR61993_i, EC 2.3.1.168
   a [apo BCAA dehydrogenase E2 protein] N6-S-[3-methylbutanoyl]dihydrolipoyl-L-lysine + CoA <=> an [apo BCAA dehydrogenase E2 protein] N6-dihydrolipoyl-L-lysine + isovaleryl-CoA  (intracellular)

46. MNXR19382_i, EC 2.3.1.168
   isobutyryl-CoA + an [apo BCAA dehydrogenase E2 protein] N6-dihydrolipoyl-L-lysine <=> an [apo BCAA dehydrogenase E2 protein] N6-S-[2-methylpropanoyl]dihydrolipoyl-L-lysine + CoA  (intracellular)

47. MNXR61463_i, EC 1.2.4.4
   H(+) + 3-methyl-2-oxobutanoate + an [apo BCAA dehydrogenase E2 protein] N6-lipoyl-L-lysine <=> an [apo BCAA dehydrogenase E2 protein] N6-S-[2-methylpropanoyl]dihydrolipoyl-L-lysine + CO(2)  (intracellular)

48. MNXR22038_i
   H(+) + a reduced hydrogenase 3 + CO(2) <=> an oxidized hydrogenase 3 + formate  (intracellular)
   Genes: MetaCyc_GCPW_2664_MONOMER

49. MNXR62576_i
   2 H(+) + a reduced hydrogenase 3 <=> an oxidized hydrogenase 3 + H2  (intracellular)

50. R09094
   H(+) + formate <=> CO(2) + H2  (intracellular)
   Genes: MetaCyc_GCPW_3960_MONOMER

51. 4-(phosphonooxy)threonine:NAD oxidoreductase, EC 1.1.1.262
   NADH(2-) + 3-ammonio-2-oxopropyl phosphate(1-) + CO(2) <=> 4-(phosphonooxy)-L-threonine + NAD(+)  (intracellular)
   Genes: MetaCyc_GCPW_1049_MONOMER

52. L-Histidinol:NAD+ oxidoreductase, EC 1.1.1.23
   3 H(+) + 2 NADH(2-) + L-histidine zwitterion <=> L-histidinol(1+) + H2O + 2 NAD(+)  (intracellular)
   Genes: Marme_1788 or MetaCyc_GCPW_1838_MONOMER or MetaCyc_GCPW_3188_MONOMER

53. MNXR37719_i, EC 1.5.1.-
   5,6,7,8-tetrahydrobiopterin + NAD(+) <=> H(+) + NADH(2-) + 7,8-dihydrobiopterin  (intracellular)

54. MNXR37718_i, EC 4.2.1.96
   4a-hydroxytetrahydrobiopterin <=> H2O + 7,8-dihydrobiopterin  (intracellular)
   Genes: MetaCyc_GCPW_365_MONOMER

55. RXN66-479
   phytenal: C20H38O + NAD(+) + H2O <=> phytenate: C20H37O2 + NADH(2-) + 2 H(+)  (intracellular)

56. MNXR64148_i, EC 1.2.1.-
   H2O + fatty aldehyde + NAD(+) <=> 2 H(+) + NADH(2-) + a straight chain 2,3,4-saturated fatty acid  (intracellular)

57. MNXR64149_i, EC 6.2.1.-
   diphosphate(3-) + AMP + a straight chain 2,3,4-saturated fatty acyl CoA <=> CoA + ATP + a straight chain 2,3,4-saturated fatty acid  (intracellular)

58. MNXR24084_i, EC 1.14.13.1
   2 H(+) + NADH(2-) + 4-chlorosalicylate + dioxygen <=> CO(2) + H2O + 4-chlorocatechol + NAD(+)  (intracellular)
   Genes: MetaCyc_GCPW_957_MONOMER

59. MNXR24085_i, EC 1.14.13.1
   2 H(+) + NADH(2-) + 5-chlorosalicylate + dioxygen <=> CO(2) + H2O + 4-chlorocatechol + NAD(+)  (intracellular)
   Genes: MetaCyc_GCPW_957_MONOMER

60. MNXR37414_i, EC 2.3.1.47
   H(+) + a pimelyl-[acp] + L-alanine zwitterion <=> 8-amino-7-oxononanoic acid zwitterion + CO(2) + holo-[acyl-carrier protein]  (intracellular)
   Genes: MetaCyc_GCPW_3337_MONOMER or MetaCyc_GCPW_3820_MONOMER

61. MNXR62885_i, EC 6.2.1.20
   diphosphate(3-) + AMP + a palmitoyl-[acp] <=> palmitate + ATP + holo-[acyl-carrier protein]  (intracellular)

62. MNXR62884_i, EC 6.2.1.20
   ATP + myristate + holo-[acyl-carrier protein] <=> diphosphate(3-) + AMP + a myristoyl-[acp]  (intracellular)

63. MNXR23953_i, EC 1.3.1.9
   H(+) + NADH(2-) + a trans tetradec-2-enoyl-[acp] <=> a myristoyl-[acp] + NAD(+)  (intracellular)

64. MNXR37202_i, EC 2.3.1.-
   (KDO)2-(palmitoleoyl-myristoyl)-lipid A + holo-[acyl-carrier protein] <=> a myristoyl-[acp] + (KDO)2-(palmitoleoyl)-lipid IVA  (intracellular)

65. MNXR63797_i, EC 2.3.1.41
   H(+) + a myristoyl-[acp] + malonyl-CoA <=> CoA + CO(2) + a 3-oxo-palmitoyl-[acp]  (intracellular)
   Genes: MetaCyc_GCPW_3384_MONOMER or MetaCyc_GCPW_289_MONOMER

66. MNXR37885_i, EC 2.3.1.41
   CO(2) + a 3-oxo-palmitoyl-[acp] + holo-[acyl-carrier protein] <=> a myristoyl-[acp] + a malonyl-[acp]  (intracellular)

67. MNXR37201_i, EC 2.3.1.-
   holo-[acyl-carrier protein] + Kdo2-lipid A(6-) <=> (KDO)2-(lauroyl)-lipid IVA + a myristoyl-[acp]  (intracellular)
   Genes: MetaCyc_GCPW_9_MONOMER or MetaCyc_GCPW_2922_MONOMER

68. MNXR37931_i
   a cis-Δ3-decenoyl-[acp] + a malonyl-[acp] <=> a 3-oxo-cis-Δ5-dodecenoyl-[acp] + CO(2) + holo-[acyl-carrier protein]  (intracellular)

69. MNXR24130_i, EC 1.1.1.100
   H(+) + a 3-oxo-cis-Δ5-dodecenoyl-[acp] + NADPH <=> a 3R-hydroxy cis Δ5-dodecenoyl-[acp] + NADP(+)  (intracellular)
   Genes: MetaCyc_GCPW_2062_MONOMER or MetaCyc_GCPW_133_MONOMER or MetaCyc_GCPW_167_MONOMER or MetaCyc_GCPW_784_MONOMER or MetaCyc_GCPW_1661_MONOMER or MetaCyc_GCPW_1665_MONOMER or MetaCyc_GCPW_1699_MONOMER or MetaCyc_GCPW_1701_MONOMER or MetaCyc_GCPW_1728_MONOMER or MetaCyc_GCPW_3189_MONOMER or MetaCyc_GCPW_3428_MONOMER or MetaCyc_GCPW_3707_MONOMER or MetaCyc_GCPW_3970_MONOMER

70. MNXR24131_i, EC 4.2.1.59
   a trans-Δ3-cis-Δ5-dodecenoyl-[acp] + H2O <=> a 3R-hydroxy cis Δ5-dodecenoyl-[acp]  (intracellular)

71. MNXR22202_i, EC 1.3.1.34
   NADPH + a trans-2,trans-4-dienoyl-CoA <=> NADP(+) + a trans-3-enoyl-CoA  (intracellular)
   Genes: MetaCyc_GCPW_1238_MONOMER or MetaCyc_GCPW_1746_MONOMER

72. MNXR22954_i, EC 1.3.1.34
   H(+) + NADP(+) + a trans-3-enoyl-CoA <=> a 2-trans-4-cis-dienoyl-CoA + NADPH  (intracellular)
   Genes: MetaCyc_GCPW_1238_MONOMER or MetaCyc_GCPW_1746_MONOMER

73. MNXR3146_i, EC 1.1.1.86
   H(+) + (S)-2-hydroxy-2-ethyl-3-oxobutanoate + NADPH <=> (2R,3R)-2,3-dihydroxy-3-methylpentanoate + NADP(+)  (intracellular)
   Genes: MetaCyc_GCPW_2452_MONOMER

74. MNXR20300_i, EC 1.3.1.34
   H(+) + trans-Δ2, cis-Δ4-decadienoyl-CoA + NADPH <=> NADP(+) + trans-dec-2-enoyl-CoA  (intracellular)
   Genes: MetaCyc_GCPW_1238_MONOMER or MetaCyc_GCPW_1746_MONOMER

75. MNXR22425_i, EC 1.14.13.-
   H2O + NADP(+) + erythronolide B <=> H(+) + 6-deoxyerythronolide B + dioxygen + NADPH  (intracellular)

76. MNXR61940_i, EC 2.3.1.94
   12 H(+) + 6 NADPH + propanoyl-CoA + 6 (S)-methylmalonyl-CoA <=> 7 CoA + 6 CO(2) + H2O + 6-deoxyerythronolide B + 6 NADP(+)  (intracellular)
   Genes: MetaCyc_GCPW_4183_MONOMER

77. MNXR24053_i
   CO(2) + Cl(-) + protoanemonin <=> (2-chloro-5-oxo-2,5-dihydro-2-furyl)acetate  (intracellular)
   Genes: MetaCyc_GCPW_3722_MONOMER

78. MNXR13050_i
   H2O + (2-chloro-5-oxo-2,5-dihydro-2-furyl)acetate <=> 2 H(+) + Cl(-) + maleylacetate  (intracellular)

79. MNXR61974_i, EC 2.5.1.18
   H(+) + 2,4-dinitrophenyl-S-glutathione + Cl(-) <=> 1-chloro-2,4-dinitrobenzene + glutathione  (intracellular)
   Genes: MetaCyc_GCPW_2435_MONOMER or MetaCyc_GCPW_3382_MONOMER

80. MNXR63158_i, EC 2.5.1.18
   glutathione + 4-hydroxynon-2-enal <=> 4-hydroxy-2-nonenal-glutathione conjugate  (intracellular)
   Genes: MetaCyc_GCPW_2435_MONOMER or MetaCyc_GCPW_3382_MONOMER

81. MNXR20437_i, EC 2.5.1.18
   glutathione + RX <=> HX + a glutathione-toxin conjugate  (intracellular)
   Genes: MetaCyc_GCPW_2435_MONOMER or MetaCyc_GCPW_3382_MONOMER

82. MNXR20655_i, EC 1.8.4.-
   2 glutathione + an oxidized glutaredoxin <=> glutathione disulfide(2-) + a reduced glutaredoxin  (intracellular)

83. MNXR24028_i, EC 1.20.4.1
   H2O + arsenite(1-) + an oxidized glutaredoxin <=> a reduced glutaredoxin + arsenate(2-)  (intracellular)
   Genes: MetaCyc_GCPW_2604_MONOMER

84. MNXR62674_i, EC 1.8.4.9
   3 H(+) + selenous acid + AMP + glutathione disulfide(2-) <=> 2 H(+) + adenosine 5'-phosphoselenate + 2 glutathione  (intracellular)

85. MNXR62701_i
   H(+) + NADPH + selenodiglutathione(2-) <=> H(+) + NADP(+) + glutathione + glutathioselenol(1-)  (intracellular)

86. MNXR62703_i
   H(+) + NADPH + glutathioselenol(1-) <=> NADP(+) + glutathione + hydrogen selenide  (intracellular)

87. S-(2-Hydroxyacyl)glutathione hydrolase, EC 3.1.2.6
   H2O + S-(2-hydroxyacyl)glutathione <=> glutathione + 2-hydroxy carboxylate  (intracellular)
   Genes: MetaCyc_GCPW_2914_MONOMER

88. MNXR23659_i, EC 2.3.2.2
   hypoglycin A + glutathione <=> hypoglycin B + L-cysteinylglycine  (intracellular)
   Genes: MetaCyc_GCPW_158_MONOMER or MetaCyc_GCPW_3659_MONOMER

89. trans-1,2-dihydrobenzene-1,2-diol:NADP+ oxidoreductase, EC 1.3.1.20
   (1R,2R)-cyclohexa-3,5-diene-1,2-diol + NADP(+) <=> H(+) + catechol + NADPH  (intracellular)
   Genes: MetaCyc_GCPW_3405_MONOMER

90. catechol:oxygen oxidoreductase, EC 1.10.3.1, 1.14.18.1
   2 H2O + 2 1,2-benzoquinone <=> 2 catechol + dioxygen  (intracellular)
   Genes: MetaCyc_GCPW_4061_MONOMER

91. MNXR20900_i, EC 1.14.12.13
   H(+) + NADH(2-) + 2-bromobenzoate + dioxygen <=> CO(2) + catechol + NAD(+) + bromide  (intracellular)
   Genes: MetaCyc_GCPW_1609_MONOMER

92. MNXR20899_i, EC 1.14.12.13
   H(+) + NADH(2-) + dioxygen + 2-fluorobenzoate <=> CO(2) + catechol + NAD(+) + fluoride  (intracellular)
   Genes: MetaCyc_GCPW_1609_MONOMER

93. Diisopropyl-fluorophosphate fluorohydrolase, EC 3.1.8.2
   H2O + diisopropyl fluorophosphate <=> 2 H(+) + diisopropyl phosphate(1-) + fluoride  (intracellular)
   Genes: MetaCyc_GCPW_869_MONOMER

94. MNXR63176_i, EC 1.14.12.13
   H(+) + NADH(2-) + dioxygen + 2-halobenzoate <=> CO(2) + catechol + halide + NAD(+)  (intracellular)
   Genes: MetaCyc_GCPW_1609_MONOMER

95. MNXR61477_i, EC 3.8.1.10, 3.8.1.2
   H2O + an (S)-2-haloacid <=> (R)-2-hydroxyacid + halide  (intracellular)
   Genes: MetaCyc_GCPW_2206_MONOMER or MetaCyc_GCPW_2523_MONOMER

96. MNXR20901_i, EC 1.14.12.13
   H(+) + NADH(2-) + 2-iodobenzoate + dioxygen <=> CO(2) + iodide + catechol + NAD(+)  (intracellular)

97. MNXR20832_i, EC 1.14.13.1
   2 H(+) + NADH(2-) + 5-methylsalicylate + dioxygen <=> CO(2) + H2O + NAD(+) + 4-methylcatechol  (intracellular)
   Genes: MetaCyc_GCPW_957_MONOMER

98. MNXR62060_i, EC 1.14.11.16
   CO(2) + succinate(2-) + peptide-3-hydroxy-L-aspartate <=> a [protein]-L-aspartate + 2-oxoglutarate + dioxygen  (intracellular)
   Genes: MetaCyc_GCPW_3678_MONOMER or MetaCyc_GCPW_3952_MONOMER

99. MNXR61625_i
   CoA + 2-oxoglutarate + NAD(+) <=> NADH(2-) + CO(2) + succinyl-CoA  (intracellular)
   Genes: MetaCyc_GCPW_1546_MONOMER

100. MNXR61980_i, EC 2.3.1.46
   CoA + O-succinyl-L-homoserinate(1-) <=> L-homoserine zwitterion + succinyl-CoA  (intracellular)

101. MNXR63213_i, EC 2.3.1.174
   CoA + 3-oxoadipyl-CoA(5-) <=> acetyl-CoA(4-) + succinyl-CoA  (intracellular)
   Genes: MetaCyc_GCPW_3727_MONOMER

102. MNXR62144_i, EC 2.8.3.6
   succinate(2-) + 4-methyl-3-oxoadipyl-CoA <=> 4-methyl-3-oxoadipate + succinyl-CoA  (intracellular)
   Genes: MetaCyc_GCPW_3725_MONOMER or MetaCyc_GCPW_3726_MONOMER

103. MNXR61631_i, EC 2.8.3.6
   3-oxoadipate + succinyl-CoA <=> 3-oxoadipyl-CoA(5-) + succinate(2-)  (intracellular)
   Genes: MetaCyc_GCPW_3725_MONOMER or MetaCyc_GCPW_3726_MONOMER

104. MNXR52112_i, EC 1.3.5.4
   succinate(2-) + a menaquinone <=> a menaquinol + fumarate(2-)  (intracellular)
   Genes: MetaCyc_GCPW_2279_MONOMER or MetaCyc_GCPW_2456_MONOMER or MetaCyc_GCPW_4192_MONOMER

105. MNXR63934_i, EC 1.3.5.3
   protoporphyrinogen(2-) + 3 a menaquinone <=> 3 a menaquinol + Protoporphyrin  (intracellular)

106. MNXR52452_i, EC 1.1.5.4
   a menaquinol + oxaloacetate <=> a menaquinone + (S)-malate  (intracellular)
   Genes: MetaCyc_GCPW_668_MONOMER

107. MNXR37177_i, EC 1.1.5.4
   a quinone + (S)-malate <=> a quinol + oxaloacetate  (intracellular)
   Genes: MetaCyc_GCPW_668_MONOMER

108. MNXR64180_i, EC 1.1.5.8
   a quinone + shikimate <=> a quinol + 3-Dehydroshikimate  (intracellular)
   Genes: MetaCyc_GCPW_70_MONOMER

109. citrate oxaloacetate-lyase (forming acetate from the pro-S carboxymethyl group of citrate), EC 4.1.3.6
   citrate <=> acetate + oxaloacetate  (intracellular)
   Genes: Marme_1508

110. O3-acetyl-L-serine:thiosulfate 2-amino-2-carboxyethyltransferase (reducing, L-cysteine-forming), EC 2.5.1.47, 2.5.1.49, 4.2.99.8
   H(+) + thioredoxin + trioxidosulfanidosulfate(1-) + O-acetyl-L-serine zwitterion <=> thioredoxin disulfide + acetate + L-cysteine zwitterion + HSO(3)(-)  (intracellular)
   Genes: Marme_1120 or Marme_1801 or Marme_0794

111. MNXR36842_i, EC 3.1.1.72
   H2O + acetylxylan <=> acetate + xylan  (intracellular)
   Genes: MetaCyc_GCPW_4042_MONOMER

112. MNXR32316_i, EC 2.1.1.152
   H(+) + S-adenosyl-L-homocysteine + acetate + precorrin-6A <=> precorrin-5(8-) + S-adenosyl-L-methionine + H2O  (intracellular)
   Genes: MetaCyc_GCPW_1272_MONOMER

113. MNXR64212_i, EC 2.1.1.35
   H(+) + S-adenosyl-L-homocysteine + a tRNA containing 5-methyluridine54 <=> S-adenosyl-L-methionine + a tRNA uridine54  (intracellular)
   Genes: MetaCyc_GCPW_4109_MONOMER

114. MNXR9218_i, EC 2.1.1.195
   2 H(+) + S-adenosyl-L-homocysteine + cobalt-precorrin-6A <=> S-adenosyl-L-methionine + cobalt-precorrin-5B  (intracellular)
   Genes: MetaCyc_GCPW_1268_MONOMER

115. MNXR9226_i, EC 3.7.1.12
   H2O + cobalt-precorrin-5A <=> H(+) + cobalt-precorrin-5B + acetaldehyde  (intracellular)

116. MNXR1047_i, EC 1.11.1.6
   2 H2O + acetaldehyde <=> hydrogen peroxide + ethanol  (intracellular)
   Genes: MetaCyc_GCPW_216_MONOMER or MetaCyc_GCPW_1121_MONOMER

117. MNXR24377_i, EC 1.14.11.33
   CO(2) + adenine + succinate(2-) + acetaldehyde <=> 1-ethyladenine + 2-oxoglutarate + dioxygen  (intracellular)
   Genes: MetaCyc_GCPW_3190_MONOMER

118. MNXR61480_i, EC 1.2.7.3
   CO(2) + 2 reduced ferredoxin + succinyl-CoA <=> CoA + 2 oxidized ferredoxin + 2-oxoglutarate  (intracellular)

119. 2-oxoglutarate:oxygen oxidoreductase (decarboxylating, ethylene-forming), EC 1.13.12.19
   2 H(+) + 2-oxoglutarate + dioxygen <=> 3 CO(2) + H2O + ethene  (intracellular)

120. MNXR57132_i, EC 1.2.7.4
   H(+) + CO(2) + reduced ferredoxin <=> oxidized ferredoxin + H2O + carbon monoxide  (intracellular)

121. MNXR61853_i, EC 2.3.1.169
   CoA + a [methyl-Co(III) corrinoid Fe-S protein] + carbon monoxide <=> acetyl-CoA(4-) + a [Co(I) corrinoid Fe-S protein]  (intracellular)

122. MNXR20546_i, EC 2.1.1.258
   5-methyltetrahydrofolate(2-) + a [Co(I) corrinoid Fe-S protein] <=> (6S)-5,6,7,8-tetrahydrofolate + a [methyl-Co(III) corrinoid Fe-S protein]  (intracellular)

123. MNXR62026_i, EC 2.1.2.9
   (6S)-5,6,7,8-tetrahydrofolate + N-formylmethionyl-tRNA(fMet) <=> 10-formyltetrahydrofolate(2-) + L-methionyl-tRNA(fMet)  (intracellular)
   Genes: MetaCyc_GCPW_14_MONOMER

124. R09093
   (6R)-5,10-methylenetetrahydrofolate + H2O <=> formaldehyde + (6S)-5,6,7,8-tetrahydrofolate  (intracellular)

125. methanol:hydrogen-peroxide oxidoreductase, EC 1.11.1.21, 1.11.1.6, 1.11.1.7
   2 H2O + formaldehyde <=> methanol + hydrogen peroxide  (intracellular)
   Genes: Marme_0216 or Marme_1090

126. MNXR24752_i, EC 3.1.1.1
   H(+) + methanol + salicylate <=> methyl salicylate + H2O  (intracellular)
   Genes: MetaCyc_GCPW_220_MONOMER or MetaCyc_GCPW_680_MONOMER or MetaCyc_GCPW_3336_MONOMER

127. MNXR62209_i, EC 3.1.1.1
   H2O + methyl (-)-jasmonate <=> H(+) + methanol + jasmonate  (intracellular)
   Genes: MetaCyc_GCPW_220_MONOMER or MetaCyc_GCPW_680_MONOMER or MetaCyc_GCPW_3336_MONOMER

128. MNXR21002_i, EC 3.1.1.1
   H(+) + methanol + indole-3-acetate <=> methyl indole-3-acetate + H2O  (intracellular)
   Genes: MetaCyc_GCPW_220_MONOMER or MetaCyc_GCPW_680_MONOMER or MetaCyc_GCPW_3336_MONOMER

129. MNXR62022_i, EC 3.1.1.61
   methanol + peptidyl-glutamate <=> a protein-L-glutamate--O5-methyl-ester + H2O  (intracellular)
   Genes: MetaCyc_GCPW_1136_MONOMER or MetaCyc_GCPW_3300_MONOMER

130. MNXR61903_i, EC 2.1.1.80
   S-adenosyl-L-methionine + peptidyl-glutamate <=> a protein-L-glutamate--O5-methyl-ester + S-adenosyl-L-homocysteine  (intracellular)
   Genes: MetaCyc_GCPW_1066_MONOMER or MetaCyc_GCPW_1134_MONOMER

131. MNXR57397_i, EC 2.1.1.187
   H(+) + N1-methylguanine745 in 23S rRNA + S-adenosyl-L-homocysteine <=> guanine745 in 23S rRNA + S-adenosyl-L-methionine  (intracellular)
   Genes: MetaCyc_GCPW_2556_MONOMER

132. MNXR49040_i, EC 2.8.1.6
   H(+) + biotin + 2 5'-deoxyadenosine + 2 L-methionine zwitterion + an unsulfurated sulfur acceptor <=> dethiobiotin(1-) + 2 S-adenosyl-L-methionine + S-sulfanyl-[acceptor]  (intracellular)
   Genes: MetaCyc_GCPW_3338_MONOMER

133. MNXR49860_i, EC 2.8.1.-
   H(+) + S-adenosyl-L-homocysteine + 5'-deoxyadenosine + L-methionine zwitterion + an unsulfurated sulfur acceptor + 2-methylthio-N-6-isopentyl adenosine-37 tRNA <=> 2 S-adenosyl-L-methionine + N-6-isopentyl adenosine-37 tRNA + S-sulfanyl-[acceptor]  (intracellular)
   Genes: MetaCyc_GCPW_215_MONOMER or MetaCyc_GCPW_1542_MONOMER or MetaCyc_GCPW_3109_MONOMER

134. MNXR49618_i
   an L-cysteine desulfurase + S-sulfanyl-[acceptor] <=> an [L-cysteine desulfurase]-S-sulfanyl-L-cysteine + a sulfur acceptor  (intracellular)
   Genes: MetaCyc_GCPW_1244_MONOMER or MetaCyc_GCPW_1248_MONOMER or MetaCyc_GCPW_1792_MONOMER or MetaCyc_GCPW_4288_MONOMER or MetaCyc_GCPW_4290_MONOMER

135. MNXR22265_i
   AMP + an L-cysteine desulfurase + a thiocarboxy-adenylated-[ThiS-Protein] <=> an [L-cysteine desulfurase]-S-sulfanyl-L-cysteine + a carboxy-adenylated-[ThiS sulfur-carrier protein]  (intracellular)

136. MNXR24160_i, EC 2.8.1.7
   L-cysteine zwitterion + an L-cysteine desulfurase <=> L-alanine zwitterion + an [L-cysteine desulfurase]-S-sulfanyl-L-cysteine  (intracellular)
   Genes: MetaCyc_GCPW_1244_MONOMER or MetaCyc_GCPW_1248_MONOMER or MetaCyc_GCPW_1792_MONOMER or MetaCyc_GCPW_4288_MONOMER or MetaCyc_GCPW_4290_MONOMER

137. MNXR22178_i, EC 2.8.1.11
   a carboxy-adenylated small subunit of molybdopterin synthase + an [L-cysteine desulfurase]-S-sulfanyl-L-cysteine <=> a thiocarboxylated small subunit of molybdopterin synthase + AMP + an L-cysteine desulfurase  (intracellular)

138. MNXR63500_i, EC 2.8.1.12
   2 a small subunit of molybdopterin synthase + molybdopterin(3-) <=> 2 a thiocarboxylated small subunit of molybdopterin synthase + precursor Z + H2O  (intracellular)
   Genes: MetaCyc_GCPW_2359_MONOMER

139. MNXR9544_i, EC 4.1.99.18
   diphosphate(3-) + precursor Z <=> GTP  (intracellular)
   Genes: MetaCyc_GCPW_1222_MONOMER

140. MNXR62633_i, EC 2.8.1.7
   H(+) + L-cysteine zwitterion + a sulfur acceptor <=> L-alanine zwitterion + S-sulfanyl-[acceptor]  (intracellular)
   Genes: MetaCyc_GCPW_1244_MONOMER or MetaCyc_GCPW_1248_MONOMER or MetaCyc_GCPW_1792_MONOMER or MetaCyc_GCPW_4288_MONOMER or MetaCyc_GCPW_4290_MONOMER

141. MNXR49832_i, EC 2.8.1.7
   L-cysteine zwitterion + a [ThiI sulfur-carrier protein]-L-cysteine <=> a [ThiI sulfur-carrier protein]-S-sulfanylcysteine + L-alanine zwitterion  (intracellular)
   Genes: MetaCyc_GCPW_1244_MONOMER or MetaCyc_GCPW_1248_MONOMER or MetaCyc_GCPW_1792_MONOMER or MetaCyc_GCPW_4288_MONOMER or MetaCyc_GCPW_4290_MONOMER

142. MNXR24016_i
   a ThiI sulfur-carrier protein + AMP + a thiocarboxy-adenylated-[ThiS-Protein] <=> a [ThiI sulfur-carrier protein]-S-sulfanylcysteine + a carboxy-adenylated-[ThiS sulfur-carrier protein]  (intracellular)

143. MNXR24017_i, EC 2.7.7.73
   diphosphate(3-) + a carboxy-adenylated-[ThiS sulfur-carrier protein] <=> a ThiS sulfur-carrier protein + ATP  (intracellular)

144. MNXR24802_i, EC 2.8.1.10
   2-iminoacetate + 1-deoxy-D-xylulose 5-phosphate(2-) + a thiocarboxy-adenylated-[ThiS-Protein] <=> a ThiS sulfur-carrier protein + 2 H2O + (R,Z)- 2-(2-carboxy-4-methylthiazol-5(2H)-ylidene)ethyl phosphate  (intracellular)
   Genes: MetaCyc_GCPW_1956_MONOMER

145. MNXR62641_i, EC 2.5.1.3
   2 H(+) + 2-Methyl-4-amino-5-hydroxymethylpyrimidine diphosphate + (R,Z)- 2-(2-carboxy-4-methylthiazol-5(2H)-ylidene)ethyl phosphate <=> diphosphate(3-) + CO(2) + thiamine(1+) monophosphate(2-)  (intracellular)
   Genes: MetaCyc_GCPW_1954_MONOMER

146. 2-mercaptoethanesulfonate,acetoacetate:NADP+ oxidoreductase (decarboxylating), EC 1.8.1.5
   acetoacetate + coenzyme M + NADP(+) <=> CO(2) + 2-oxopropyl-CoM(1-) + NADPH  (intracellular)
   Genes: MetaCyc_GCPW_1985_MONOMER